AGORA2 Acinetobacter baumannii OIFC180: Vitamin B12 metabolism
Organism: Acinetobacter baumannii OIFC180
13 reactions and 7 genes.

1. Cobinamide adenyltransferase (CBIAT), EC 2.5.1.17
   ATP + Cobinamide + H+ <=> Adenosyl cobinamide + triphosphate(5-)  (cytosol)

2. Adenosyl cobinamide kinase (ADOCBIK), EC 2.7.1.156
   Adenosyl cobinamide + ATP => Adenosyl cobinamide phosphate + ADP + H+  (cytosol)
   Genes: ACIN5180_RS18160

3. Adenosyl cobinamide phosphate guanyltransferase (ACBIPGT), EC 2.7.1.156
   Adenosyl cobinamide phosphate + GTP + H+ => Adenosine-GDP-cobinamide + Diphosphate  (cytosol)
   Genes: 903903.3.2666_35.peg

4. Adenosylcobalamin 5-phosphate synthase (ADOCBLS), EC 3.1.3.73
   Adenosine-GDP-cobinamide + N1-(alpha-D-ribosyl)-5,6-dimethylbenzimidazole => Adenosylcobalamin + GMP + H+  (cytosol)
   Genes: 903903.3.2662_37.peg

5. Adenosyl cobinamide kinase (GTP) (ADOCBIK2), EC 2.7.1.156
   Adenosyl cobinamide + GTP => Adenosyl cobinamide phosphate + GDP + H+  (cytosol)
   Genes: ACIN5180_RS18160

6. Oxygen Independent coproporphyrinogen-III oxidase (CPPPGO2), EC 1.3.99.22
   2 S-Adenosyl-L-methionine + Coproporphyrinogen III => 2 CO2 + 2 5-Deoxyadenosine + 2 L-methionine + Protoporphyrinogen IX  (cytosol)

7. protoporphyrinogen oxidase (anaerobic) (PPPGO3), EC 1.3.3.4
   3 Fumarate + Protoporphyrinogen IX => Protoporphyrin + 3 Succinate  (cytosol)

8. cob(I)yrinic acid a,c-diamide adenosyltransferase (CYRDAAT), EC 2.5.1.17
   ATP + Cob(I)yrinate a,c diamide + H+ => Adenosyl cobyrinate diamide + triphosphate(5-)  (cytosol)
   Genes: 903903.3.1333_30.peg

9. alpha-ribazole 5-phosphate phosphatase (RZ5PP), EC 3.1.3.-
   N1-(5-Phospho-alpha-D-ribosyl)-5,6-dimethylbenzimidazole + H2O => phosphate + N1-(alpha-D-ribosyl)-5,6-dimethylbenzimidazole  (cytosol)
   Genes: ACIN5180_RS18150

10. S adenosyl L methionine uroporphyrinogen III C methyltransferase (UPP3MT3)
   S-Adenosyl-L-methionine + Uroporphyrinogen III <=> S-Adenosyl-L-homocysteine + H+ + Precorrin 1  (cytosol)
   Genes: ACIN5180_RS14860

11. S adenosyl L methionine precorrin 1 C methyltransferase (P1CM)
   S-Adenosyl-L-methionine + Precorrin 1 <=> S-Adenosyl-L-homocysteine + dihydrosirohydrochlorin  (cytosol)
   Genes: ACIN5180_RS14860

12. sirohydrochlorin dehydrogenase (NAD) (SHCHD2), EC 1.3.1.76, 2.1.1.107
   dihydrosirohydrochlorin + NAD+ => H+ + NADH + sirohydrochlorin  (cytosol)
   Genes: 903903.3.1977_1_2.peg or 903903.3.1977_1_2.peg

13. sirohydrochlorin ferrochelatase (SHCHF), EC 2.1.1.107, 1.3.1.76, 4.99.1.4
   Fe2+ + sirohydrochlorin => 3 H+ + Siroheme  (cytosol)
   Genes: ACIN5180_RS14860

Genes: 903903.3.2666_35.peg, ACIN5180_RS18160, 903903.3.2662_37.peg, 903903.3.1333_30.peg, ACIN5180_RS14860, ACIN5180_RS18150, 903903.3.1977_1_2.peg